One subsystem of KBase model GCF_000725405.1, a genome-scale metabolic model of Dermacoccus nishinomiyaensis: 17 reactions and 13 genes.
The model file names no subsystems; reactions are grouped by the subsystem or pathway that their identifiers have in BiGG, VMH, KEGG or MetaCyc, so a group may be only a fragment of its pathway.

1. acetyl-CoA:L-serine O-acetyltransferase, EC 2.3.1.30
   Acetyl-CoA + L-Serine => CoA + O-Acetyl-L-serine  (cytosol)
   Genes: HX89_RS02145
   KEGG R00586

2. O3-acetyl-L-serine:hydrogen-sulfide 2-amino-2-carboxyethyltransferase, EC 2.5.1.47, 2.5.1.65
   H2S + O-Acetyl-L-serine => Acetate + L-Cysteine  (cytosol)
   Genes: HX89_RS02140
   KEGG R00897

3. O-Acetyl-L-homoserine succinate-lyase (adding cysteine), EC 2.5.1.48
   L-Cysteine + O-Acetyl-L-homoserine <=> Acetate + H+ + Cystathionine  (cytosol)
   Genes: HX89_RS09540
   KEGG R03217

4. L-Cysteine hydrogen-sulfide-lyase (deaminating; pyruvate-forming), EC 4.1.99.1, 4.4.1.1, 4.4.1.28
   H2O + L-Cysteine => NH3 + Pyruvate + H+ + H2S  (cytosol)
   Genes: HX89_RS10745
   KEGG R00782

5. O4-succinyl-L-homoserine:hydrogen sulfide S-(3-amino-3-carboxypropyl)transferase, EC 2.5.1.-, 2.5.1.48
   H2S + O-Succinyl-L-homoserine => Succinate + Homocysteine  (cytosol)
   Genes: HX89_RS08625 and HX89_RS06490
   KEGG R01288

6. 5-Methyltetrahydrofolate:L-homocysteine S-methyltransferase, EC 2.1.1.13
   Homocysteine + 5-Methyltetrahydrofolate <=> L-Methionine + Tetrahydrofolate  (cytosol)
   Genes: HX89_RS07165
   KEGG R00946

7. ATP:L-methionine S-adenosyltransferase, EC 2.5.1.6
   H2O + ATP + L-Methionine => Phosphate + PPi + S-Adenosyl-L-methionine + H+  (cytosol)
   Genes: HX89_RS08020
   KEGG R00177

8. S-adenosyl-L-methionine carboxy-lyase [(5-deoxy-5-adenosyl)(3-aminopropyl)methylsulfonium-forming], EC 4.1.1.50
   S-Adenosyl-L-methionine + H+ => CO2 + S-Adenosylmethioninamine  (cytosol)
   KEGG R00178

9. S-Adenosylmethioninamine:putrescine 3-aminopropyltransferase, EC 2.5.1.16
   Putrescine + S-Adenosylmethioninamine => H+ + 5-Methylthioadenosine + Spermidine  (cytosol)
   Genes: HX89_RS11730
   KEGG R01920

10. Methylthioadenosine methylthioribohydrolase, EC 3.2.2.16, 3.2.2.9
   H2O + 5-Methylthioadenosine <=> Adenine + 5-Methylthio-D-ribose  (cytosol)
   Genes: HX89_RS06855
   KEGG R01401

11. S-Adenosyl-L-homocysteine homocysteinylribohydrolase, EC 3.2.2.9
   H2O + S-Adenosyl-homocysteine <=> Adenine + S-Ribosylhomocysteine  (cytosol)
   Genes: HX89_RS06855
   KEGG R00194

12. L-methionine:oxidized-thioredoxin S-oxidoreductase, EC 1.8.4.13, 1.8.4.14
   H2O + L-Methionine + trdox <=> L-Methionine S-oxide + trdrd  (cytosol)
   Genes: HX89_RS10765
   KEGG R02025

13. O-acetyl-L-homoserine acetate-lyase (L-homocysteine forming)
   H2S2O3 + O-Acetyl-L-homoserine + trdrd => Acetate + H+ + Sulfite + Homocysteine + trdox  (cytosol)
   Genes: HX89_RS06490 and HX89_RS08625
   KEGG R02026

14. S-Adenosyl-L-homocysteine hydrolase, EC 3.3.1.1
   H2O + S-Adenosyl-homocysteine <=> Homocysteine + Adenosine  (cytosol)
   Genes: HX89_RS09860
   KEGG R00192

15. O-acetyl-L-homoserine:hydrogen sulfide S-(3-amino-3-carboxypropyl)transferase, EC 2.5.1.49, 4.2.99.10
   H2S + O-Acetyl-L-homoserine => Acetate + Homocysteine  (cytosol)
   Genes: HX89_RS06490 and HX89_RS08625
   KEGG R01287

16. O-Succinyl-L-homoserine succinate-lyase (deaminating; 2-oxobutanoate-forming), EC 2.5.1.48, 4.3.1.-
   H2O + O-Succinyl-L-homoserine => NH3 + Succinate + H+ + 2-Oxobutyrate  (cytosol)
   Genes: HX89_RS09540
   KEGG R00999

17. Acetyl-CoA:L-homoserine O-acetyltransferase, EC 2.3.1.31
   Acetyl-CoA + L-Homoserine => CoA + O-Acetyl-L-homoserine  (cytosol)
   Genes: HX89_RS05625
   KEGG R01776

Subsystem: Cysteine and methionine metabolism